One subsystem of Path2Models BMID000000142201, a genome-scale metabolic model of Thioflavicoccus mobilis 8321: 26 reactions and 48 genes.
The model assigns no subsystems; reactions are grouped by the KEGG pathway of their KEGG reaction, so a group may be only a fragment of its pathway. Arrows are two-way because the pipeline did not curate directions.

- ADP + phosphate + succinyl-CoA(5-) ⇌ CoA + succinate(2-) + ATP in the intracellular. Succinate:CoA ligase (ADP-forming) (EC 6.2.1.4, 6.2.1.5), encoded by Thimo_0241 or Thimo_0242.
- H(+) + succinate(2-) + FAD ⇌ H(+) + FADH2 + fumarate(2-) in the intracellular. Succinate:(acceptor) oxidoreductase (EC 1.3.5.1, 1.3.99.1), encoded by Thimo_0246 or Thimo_0464 or Thimo_0465 or Thimo_0466 or Thimo_0467.
- H2O + fumarate(2-) ⇌ (S)-malate in the intracellular. (S)-malate hydro-lyase (fumarate-forming) (EC 4.2.1.2), encoded by Thimo_1235 or Thimo_2830.
- H(+) + NADH(2-) + oxaloacetate ⇌ NAD(+) + (S)-malate in the intracellular. (S)-malate:NAD+ oxidoreductase (EC 1.1.1.299, 1.1.1.37, 1.1.1.38), encoded by Thimo_0239.
- succinyl-CoA(5-) + (S)-malate ⇌ (S)-malyl-CoA + succinate(2-) in the intracellular. succinyl-CoA:malate CoA-transferase (EC 2.8.3.-), encoded by Thimo_0241 or Thimo_0242.
- H(+) + NADH(2-) + (6R)-5,10-methylenetetrahydrofolate ⇌ 5-methyltetrahydrofolate(2-) + NAD(+) in the intracellular. 5-methyltetrahydrofolate:NAD+ oxidoreductase (EC 1.5.1.20), encoded by Thimo_2180.
- H2O + cis-aconitate(3-) ⇌ isocitrate(3-) in the intracellular. isocitrate hydro-lyase (cis-aconitate-forming) (EC 4.2.1.3), encoded by Thimo_0243 or Thimo_1469.
- CO(2) + 2-oxoglutarate + NADPH ⇌ NADP(+) + isocitrate(3-) in the intracellular. Isocitrate:NADP+ oxidoreductase (decarboxylating) (EC 1.1.1.42), encoded by Thimo_0244.
- H(+) + 3-oxopropanoate + NADPH ⇌ NADP(+) + 3-hydroxypropanoate in the intracellular. 3-hydroxypropionate:NADP+ oxidoreductase (EC 1.1.1.-, 1.1.1.298), encoded by Thimo_1885.
- (6R)-5,10-methylenetetrahydrofolate + NADP(+) ⇌ (6R)-5,10-methenyltetrahydrofolate + NADPH in the intracellular. 5,10-methylenetetrahydrofolate:NADP+ oxidoreductase (EC 1.5.1.5), encoded by Thimo_0618.
- H2O + (6R)-5,10-methenyltetrahydrofolate ⇌ H(+) + 10-formyltetrahydrofolate(2-) in the intracellular. 5,10-Methenyltetrahydrofolate 5-hydrolase (decyclizing) (EC 3.5.4.9, 6.3.4.3), encoded by Thimo_0618.
- ATP + formate + (6S)-5,6,7,8-tetrahydrofolate ⇌ 10-formyltetrahydrofolate(2-) + ADP + phosphate in the intracellular. Formate:tetrahydrofolate ligase (ADP-forming) (EC 3.5.4.9, 6.3.4.3), encoded by Thimo_0187 or Thimo_1632.
- H2O + cis-aconitate(3-) ⇌ citrate in the intracellular. citrate hydro-lyase (cis-aconitate-forming) (EC 4.2.1.3, 4.2.1.4), encoded by Thimo_0243 or Thimo_1469.
- CoA + citrate + ATP ⇌ acetyl-CoA(4-) + oxaloacetate + ADP + phosphate in the intracellular. acetyl-CoA:oxaloacetate C-acetyltransferase [(pro-S)-carboxymethyl-forming, ADP-phosphorylating] (EC 2.3.3.8, 4.1.3.6), encoded by Thimo_0081 or Thimo_0240.
- diphosphate(3-) + AMP + acetyl-CoA(4-) ⇌ CoA + acetate + ATP in the intracellular. Acetate:CoA ligase (AMP-forming) (EC 6.2.1.1), encoded by Thimo_1052.
- acetyl phosphate(2-) + ADP ⇌ acetate + ATP in the intracellular. ATP:acetate phosphotransferase (EC 2.7.2.1, 2.7.2.15), encoded by Thimo_1934.
- CoA + acetoacetyl-CoA(4-) ⇌ 2 acetyl-CoA(4-) in the intracellular. Acetyl-CoA:acetyl-CoA C-acetyltransferase (EC 2.3.1.16, 2.3.1.9), encoded by Thimo_1642.
- CoA + acetyl phosphate(2-) ⇌ acetyl-CoA(4-) + phosphate in the intracellular. acetyl-CoA:phosphate acetyltransferase (EC 2.3.1.8), encoded by Thimo_1933.
- H(+) + malonyl-CoA(5-) + ADP + phosphate ⇌ acetyl-CoA(4-) + ATP + bicarbonate in the intracellular. Acetyl-CoA:carbon-dioxide ligase (ADP-forming) (EC 6.4.1.2), encoded by Thimo_0182 or Thimo_0183 or Thimo_0934 or Thimo_2647.
- pyruvate + ATP + bicarbonate ⇌ H(+) + oxaloacetate + ADP + phosphate in the intracellular. Pyruvate:carbon-dioxide ligase (ADP-forming) (EC 6.4.1.1), encoded by Thimo_1968.
- H(+) + oxaloacetate + phosphate ⇌ CO(2) + H2O + phosphoenolpyruvate in the intracellular. phosphate:oxaloacetate carboxy-lyase (adding phosphate;phosphoenolpyruvate-forming) (EC 4.1.1.31), encoded by Thimo_1264 or Thimo_2282.
- 2 H(+) + CO(2) + 2 reduced ferredoxin + succinyl-CoA(5-) ⇌ CoA + 2 oxidized ferredoxin + 2-oxoglutarate in the intracellular. 2-oxoglutarate:ferredoxin oxidoreductase (decarboxylating) (EC 1.2.7.3), encoded by Thimo_0249 or Thimo_0250 or Thimo_0251 or Thimo_0252 or Thimo_0680 or Thimo_0681 or Thimo_1085.
- CO(2) + reduced ferredoxin ⇌ oxidized ferredoxin + H2O + carbon monoxide(1+) in the intracellular. carbon-monoxide,water:ferredoxin oxidoreductase (EC 1.2.7.4), encoded by Thimo_0223.
- H(+) + CO(2) + reduced ferredoxin + acetyl-CoA(4-) ⇌ CoA + oxidized ferredoxin + pyruvate in the intracellular. pyruvate:ferredoxin 2-oxidoreductase (CoA-acetylating) (EC 1.2.7.-, 1.2.7.1), encoded by Thimo_1085 or Thimo_1086 or Thimo_1087 or Thimo_1699 or Thimo_1700 or Thimo_1404.
- pyruvate + ATP + phosphate ⇌ H(+) + diphosphate(3-) + AMP + phosphoenolpyruvate in the intracellular. ATP:pyruvate,phosphate phosphotransferase (EC 2.7.9.1), encoded by Thimo_3326.
- H2O + pyruvate + ATP ⇌ 2 H(+) + AMP + phosphoenolpyruvate + phosphate in the intracellular. ATP:pyruvate,water phosphotransferase (EC 2.7.9.2), encoded by Thimo_2112 or Thimo_2173 or Thimo_2891.

Subsystem: Carbon fixation pathways in prokaryotes